Gluconeogenesis in an organism or community that the file does not name
Subsystem of modelSbo (franciscozorrilla/Chalmers-iGEM2018), a genome-scale metabolic model of an organism or community that the file does not name. It holds 71 reactions and 67 genes.

- 3-methyl-2-oxobutanoate + H+ → CO2 + isobutyraldehyde in the cytoplasm. 3-methyl-2-oxobutanoate decarboxylase (EC 4.1.1.-, 4.1.1.1, 4.1.1.43, 4.1.1.74), encoded by KQC42168.1 or KQC42254.1 or KQC43802.1 or KQC45031.1. Included by getModelFromHomology
- H+ + isobutyraldehyde + NADH → isobutanol + NAD in the cytoplasm. aldehyde dehydrogenase (isobutyl alcohol, NAD) (EC 1.1.1.-, 1.1.1.1, 1.1.1.284), encoded by KQC41216.1 or KQC41839.1 or KQC42048.1 or KQC45115.1 or KQC45551.1. Included by getModelFromHomology
- H+ + isobutyraldehyde + NADPH → isobutanol + NADP(+) in the cytoplasm. aldehyde dehydrogenase (isobutyl alcohol, NADP) (EC 1.1.1.2), encoded by KQC42065.1 or KQC45188.1. Included by getModelFromHomology
- acetaldehyde + H2O + NADP(+) → acetate + 2 H+ + NADPH in the cytoplasm. aldehyde dehydrogenase (acetaldehyde, NADP) (EC 1.2.1.4), encoded by KQC40567.1 or KQC40810.1 or KQC41919.1 or KQC41920.1 or KQC44387.1. Included by getModelFromHomology
- acetate + ATP + CoA → acetyl-CoA + AMP + diphosphate in the cytoplasm. acetyl-CoA synthetase (EC 6.2.1.1), encoded by KQC42271.1 or KQC45706.1. Included by getModelFromHomology
- H2O + indol-3-ylacetaldehyde + NADP(+) → 2 H+ + indole-3-acetate + NADPH in the cytoplasm. aldehyde dehydrogenase (indole-3-acetaldehyde, NADP) (EC 1.2.1.4), encoded by KQC40567.1 or KQC40810.1 or KQC41919.1 or KQC41920.1 or KQC44387.1. Included by getModelFromHomology
- (S)-3-methyl-2-oxopentanoate + H+ → 2-methylbutanal + CO2 in the cytoplasm. 3-methyl-2-oxopentanoate decarboxylase (EC 4.1.1.-, 4.1.1.1, 4.1.1.43, 4.1.1.74), encoded by KQC42168.1 or KQC42254.1 or KQC43802.1 or KQC45031.1. Included by getModelFromHomology
- 2-methylbutanal + H+ + NADH → 2-methylbutanol + NAD in the cytoplasm. aldehyde dehydrogenase (2-methylbutanol, NAD) (EC 1.1.1.-, 1.1.1.1, 1.1.1.284), encoded by KQC41216.1 or KQC41839.1 or KQC42048.1 or KQC45115.1 or KQC45551.1. Included by getModelFromHomology
- 2-methylbutanal + H+ + NADPH → 2-methylbutanol + NADP(+) in the cytoplasm. aldehyde dehydrogenase (2-methylbutanol, NADP) (EC 1.1.1.-, 1.1.1.2), encoded by KQC41035.1 or KQC42065.1 or KQC44632.1 or KQC45188.1 or KQC45555.1. Included by getModelFromHomology
- 4-methyl-2-oxopentanoate + H+ → 3-methylbutanal + CO2 in the cytoplasm. 4-methyl-2-oxopentanoate decarboxylase (EC 4.1.1.-), encoded by KQC42168.1 or KQC42254.1 or KQC43802.1 or KQC45031.1. Included by getModelFromHomology
- 3-methylbutanal + H+ + NADH → isoamylol + NAD in the cytoplasm. aldehyde dehydrogenase (isoamyl alcohol, NAD) (EC 1.1.1.-, 1.1.1.1, 1.1.1.284), encoded by KQC41216.1 or KQC41839.1 or KQC42048.1 or KQC45115.1 or KQC45551.1. Included by getModelFromHomology
- 3-methylbutanal + H+ + NADPH → isoamylol + NADP(+) in the cytoplasm. aldehyde dehydrogenase (isoamyl alcohol, NADP) (EC 1.1.1.2), encoded by KQC42065.1 or KQC45188.1. Included by getModelFromHomology
- acetate + ATP + CoA → acetyl-CoA + AMP + diphosphate in the nucleus. acetyl-CoA synthetase nuclear (EC 6.2.1.1), encoded by KQC42271.1 or KQC45706.1. Included by getModelFromHomology
- acetaldehyde + H+ + NADH → ethanol + NAD in the mitochondrion. mitochondrial alcohol dehydrogenase (EC 1.1.1.1), encoded by KQC41216.1 or KQC41839.1 or KQC42048.1 or KQC44098.1 or KQC45551.1. Included by getModelFromHomology
- 2-methylbutanal + H+ + NADH → 2-methylbutanol + NAD in the mitochondrion. aldehyde dehydrogenase (2-methylbutanol, NAD) (EC 1.1.1.1), encoded by KQC41216.1 or KQC41839.1 or KQC42048.1 or KQC44098.1 or KQC45551.1. Included by getModelFromHomology
- H+ + NADH + phenylacetaldehyde → 2-phenylethanol + NAD in the cytoplasm. aldehyde dehydrogenase (2-phenylethanol, NAD) (EC 1.1.1.-, 1.1.1.1, 1.1.1.284), encoded by KQC41216.1 or KQC41839.1 or KQC42048.1 or KQC45115.1 or KQC45551.1. Included by getModelFromHomology
- H+ + NADH + phenylacetaldehyde → 2-phenylethanol + NAD in the mitochondrion. aldehyde dehydrogenase (2-phenylethanol, NAD) (EC 1.1.1.1), encoded by KQC41216.1 or KQC41839.1 or KQC42048.1 or KQC44098.1 or KQC45551.1. Included by getModelFromHomology
- H+ + NADPH + phenylacetaldehyde → 2-phenylethanol + NADP(+) in the cytoplasm. aldehyde dehydrogenase (2-phenylethanol, NADP) (EC 1.1.1.2), encoded by KQC42065.1 or KQC45188.1. Included by getModelFromHomology
- 3-aminopropanal + H2O + NAD → beta-alanine + 2 H+ + NADH in the cytoplasm. aldehyde dehydrogenase (3-aminopropanal, NAD) (EC 1.2.1.3), encoded by KQC40567.1 or KQC40810.1 or KQC41864.1 or KQC41919.1 or KQC41920.1 or KQC44387.1. Included by getModelFromHomology
- acetaldehyde + H2O + NAD → acetate + 2 H+ + NADH in the mitochondrion. aldehyde dehydrogenase (acetylaldehyde, NAD) (EC 1.2.1.5), encoded by KQC40567.1 or KQC40810.1 or KQC41919.1 or KQC41920.1 or KQC44387.1. Included by getModelFromHomology
- acetate + ATP + CoA → acetyl-CoA + AMP + diphosphate in the mitochondrion. acetyl-CoA synthetase (EC 6.2.1.1), encoded by KQC42271.1 or KQC45706.1. Included by getModelFromHomology
- acetaldehyde + H2O + NADP(+) → acetate + 2 H+ + NADPH in the mitochondrion. aldehyde dehydrogenase (acetylaldehyde, NADP) (EC 1.2.1.5), encoded by KQC40567.1 or KQC40810.1 or KQC41919.1 or KQC41920.1 or KQC44387.1. Included by getModelFromHomology
- H2O + indol-3-ylacetaldehyde + NAD → 2 H+ + indole-3-acetate + NADH in the mitochondrion. aldehyde dehydrogenase (indole-3-acetaldehyde, NAD) (EC 1.2.1.5), encoded by KQC40567.1 or KQC40810.1 or KQC41919.1 or KQC41920.1 or KQC44387.1. Included by getModelFromHomology
- H2O + indol-3-ylacetaldehyde + NADP(+) → 2 H+ + indole-3-acetate + NADPH in the mitochondrion. aldehyde dehydrogenase (indole-3-acetaldehyde, NADP) (EC 1.2.1.5), encoded by KQC40567.1 or KQC40810.1 or KQC41919.1 or KQC41920.1 or KQC44387.1. Included by getModelFromHomology
- 3-methylbutanal + H+ + NADH → isoamylol + NAD in the mitochondrion. aldehyde dehydrogenase (isoamyl alcohol, NAD) (EC 1.1.1.1), encoded by KQC41216.1 or KQC41839.1 or KQC42048.1 or KQC44098.1 or KQC45551.1. Included by getModelFromHomology
- H+ + isobutyraldehyde + NADH → isobutanol + NAD in the mitochondrion. aldehyde dehydrogenase (isobutyl alcohol, NAD) (EC 1.1.1.1), encoded by KQC41216.1 or KQC41839.1 or KQC42048.1 or KQC44098.1 or KQC45551.1. Included by getModelFromHomology
- H2O + NAD + phenylacetaldehyde → 2 H+ + NADH + phenylacetic acid in the cytoplasm. aldehyde dehydrogenase (phenylacetaldehyde, NAD) (EC 1.2.1.3), encoded by KQC40567.1 or KQC40810.1 or KQC41919.1 or KQC41920.1 or KQC44387.1. Included by getModelFromHomology
- H+ + indol-3-ylacetaldehyde + NADH → NAD + tryptophol in the mitochondrion. aldehyde dehydrogenase (tryptophol, NAD) (EC 1.1.1.1), encoded by KQC41216.1 or KQC41839.1 or KQC42048.1 or KQC44098.1 or KQC45551.1. Included by getModelFromHomology
- 4-aminobutanal + H2O + NAD → gamma-aminobutyrate + 2 H+ + NADH in the mitochondrion. Aminobutyraldehyde dehydrogenase (EC 1.2.1.5), encoded by KQC40567.1 or KQC40810.1 or KQC41919.1 or KQC41920.1 or KQC44387.1. Included by getModelFromHomology
- D-fructose 1-phosphate ⇌ D-glyceraldehyde + dihydroxyacetone phosphate in the cytoplasm. D-fructose 1-phosphate D-glyceraldehyde-3-phosphate-lyase (EC 4.1.2.13), encoded by KQC42685.1. Included by getModelFromHomology
- D-fructose 1,6-bisphosphate ⇌ dihydroxyacetone phosphate + glyceraldehyde 3-phosphate in the cytoplasm. fructose-bisphosphate aldolase (EC 4.1.2.13), encoded by KQC42685.1. Included by getModelFromHomology
- sedoheptulose 1,7-bisphosphate ⇌ D-erythrose 4-phosphate + dihydroxyacetone phosphate in the cytoplasm. sedoheptulose 1,7-bisphosphate D-glyceraldehyde-3-phosphate-lyase (EC 4.1.2.13), encoded by KQC42685.1. Included by getModelFromHomology
- dihydroxyacetone phosphate ⇌ glyceraldehyde 3-phosphate in the cytoplasm. triose-phosphate isomerase (EC 5.3.1.1), encoded by KQC44925.1. Included by getModelFromHomology
- glyceraldehyde 3-phosphate + NAD + phosphate ⇌ 1,3-bisphospho-D-glycerate + H+ + NADH in the cytoplasm. glyceraldehyde-3-phosphate dehydrogenase (EC 1.2.1.12), encoded by KQC42965.1 or KQC43016.1 or KQC43708.1. Included by getModelFromHomology
- 1,3-bisphospho-D-glycerate ⇌ 2,3-bisphospho-D-glyceric acid + H+ in the cytoplasm. diphosphoglyceromutase (EC 5.4.2.11), encoded by KQC41188.1 or KQC42765.1 or KQC44984.1. Included by getModelFromHomology
- 1,3-bisphospho-D-glycerate + ADP ⇌ 3-phosphonato-D-glycerate(3-) + ATP in the cytoplasm. phosphoglycerate kinase (EC 2.7.2.3), encoded by KQC45261.1. Included by getModelFromHomology
- 3-phosphonato-D-glycerate(3-) ⇌ 2-phospho-D-glyceric acid in the cytoplasm. phosphoglycerate mutase (EC 5.4.2.11), encoded by KQC41188.1 or KQC42765.1 or KQC44984.1. Included by getModelFromHomology
- 2-phospho-D-glyceric acid ⇌ H2O + phosphoenolpyruvate in the cytoplasm. enolase (EC 4.2.1.11), encoded by KQC40366.1 or KQC40794.1 or KQC42074.1 or KQC43404.1 or KQC43652.1. Included by getModelFromHomology
- ADP + H+ + phosphoenolpyruvate → ATP + pyruvate in the cytoplasm. pyruvate kinase (EC 2.7.1.40), encoded by KQC40835.1 or KQC45720.1. Included by getModelFromHomology
- H+ + pyruvate → acetaldehyde + CO2 in the cytoplasm. pyruvate decarboxylase (EC 4.1.1.-, 4.1.1.1, 4.1.1.43, 4.1.1.74), encoded by KQC42168.1 or KQC42254.1 or KQC43802.1 or KQC45031.1. Included by getModelFromHomology
- 2 acetaldehyde → (R)-acetoin in the cytoplasm. acetaldehyde condensation (EC 4.1.1.-, 4.1.1.1, 4.1.1.43, 4.1.1.74), encoded by KQC42168.1 or KQC42254.1 or KQC43802.1 or KQC45031.1. Included by getModelFromHomology
- acetaldehyde + H+ + pyruvate → (R)-acetoin + CO2 in the cytoplasm. pyruvate decarboxylase (acetoin-forming) (EC 4.1.1.-, 4.1.1.1, 4.1.1.43, 4.1.1.74), encoded by KQC42168.1 or KQC42254.1 or KQC43802.1 or KQC45031.1. Included by getModelFromHomology
- acetaldehyde + H+ + NADH → ethanol + NAD in the cytoplasm. alcohol dehydrogenase, (acetaldehyde to ethanol) (EC 1.1.1.1), encoded by KQC41216.1 or KQC41839.1 or KQC42048.1 or KQC45551.1. Included by getModelFromHomology
- ethanol + NAD → acetaldehyde + H+ + NADH in the cytoplasm. alcohol dehydrogenase (ethanol to acetaldehyde) (EC 1.1.1.1), encoded by KQC41216.1 or KQC41839.1 or KQC42048.1 or KQC45551.1. Included by getModelFromHomology
- acetaldehyde + H2O + NAD → acetate + H+ + NADH in the cytoplasm. acetaldehyde dehydrogenase (EC 1.2.1.3), encoded by KQC40567.1 or KQC40810.1 or KQC41864.1 or KQC41919.1 or KQC41920.1 or KQC44387.1. Included by getModelFromHomology
- formaldehyde + glutathione + NAD → H+ + NADH + S-formylglutathione in the cytoplasm. formaldehyde dehydrogenase (EC 1.1.1.-, 1.1.1.1, 1.1.1.284), encoded by KQC45115.1. Included by getModelFromHomology
- L-glycine + NAD + THF → 5,10-methylenetetrahydrofolate + ammonium + CO2 + NADH in the mitochondrion. glycine cleavage system (EC 1.4.4.2, 1.8.1.4, 2.1.2.10), encoded by (KQC45714.1 and KQC44949.1 and KQC40606.1) or (KQC44174.1 and KQC41939.1). Included by getModelFromHomology
- ATP + D-fructose → ADP + D-fructose 6-phosphate + H+ in the cytoplasm. hexokinase (D-fructose:ATP) (EC 2.7.1.1), encoded by KQC42513.1 or KQC44095.1 or KQC44107.1 or KQC44498.1 or KQC45299.1. Included by getModelFromHomology
- D-glucose 6-phosphate ⇌ D-fructose 6-phosphate in the cytoplasm. glucose-6-phosphate isomerase (EC 5.3.1.9), encoded by KQC45597.1. Included by getModelFromHomology
- ATP + D-fructose 6-phosphate → ADP + D-fructose 1,6-bisphosphate + H+ in the cytoplasm. phosphofructokinase (EC 2.7.1.11), encoded by (KQC43665.1 and KQC41955.1) or KQC41955.1 or KQC43665.1. Included by getModelFromHomology
- D-fructose 1,6-bisphosphate + H2O → D-fructose 6-phosphate + phosphate in the cytoplasm. fructose-bisphosphatase (EC 3.1.3.11), encoded by KQC42453.1. Included by getModelFromHomology
- ATP + D-glucose → ADP + D-glucose 6-phosphate + H+ in the cytoplasm. hexokinase (D-glucose:ATP) (EC 2.7.1.1, 2.7.1.2), encoded by KQC42513.1 or KQC44095.1 or KQC44107.1 or KQC44498.1 or KQC45299.1. Included by getModelFromHomology
- D-glucose 6-phosphate ⇌ D-glucose 1-phosphate in the cytoplasm. phosphoglucomutase (EC 5.4.2.2), encoded by KQC41859.1 or KQC42744.1. Included by getModelFromHomology
- ATP + D-mannose → ADP + D-mannose 6-phosphate + H+ in the cytoplasm. hexokinase (D-mannose:ATP) (EC 2.7.1.1), encoded by KQC42513.1 or KQC44095.1 or KQC44107.1 or KQC44498.1 or KQC45299.1. Included by getModelFromHomology
- H+ + indole-3-pyruvate → CO2 + indol-3-ylacetaldehyde in the cytoplasm. indole-3-pyruvate decarboxylase (EC 4.1.1.-, 4.1.1.1, 4.1.1.43, 4.1.1.74), encoded by KQC42168.1 or KQC42254.1 or KQC43802.1 or KQC45031.1. Included by getModelFromHomology
- H+ + indol-3-ylacetaldehyde + NADH → NAD + tryptophol in the cytoplasm. aldehyde dehydrogenase (tryptophol, NAD) (EC 1.1.1.-, 1.1.1.1, 1.1.1.284), encoded by KQC41216.1 or KQC41839.1 or KQC42048.1 or KQC45115.1 or KQC45551.1. Included by getModelFromHomology
- ATP + oxaloacetate → ADP + CO2 + phosphoenolpyruvate in the cytoplasm. phosphoenolpyruvate carboxykinase (EC 4.1.1.49), encoded by KQC42537.1. Included by getModelFromHomology
- alpha-D-ribose 1-phosphate(2-) ⇌ ribose-5-phosphate in the cytoplasm. phosphopentomutase (EC 5.4.2.2, 5.4.2.7), encoded by KQC41859.1 or KQC42024.1 or KQC42744.1. Included by getModelFromHomology
- CoA + NAD + pyruvate → acetyl-CoA + CO2 + NADH in the mitochondrion. pyruvate dehydrogenase (EC 1.2.4.1, 1.8.1.4, 2.3.1.12), encoded by (KQC45619.1 and KQC44219.1 and KQC40606.1) or (KQC44174.1 and KQC43707.1 and KQC41416.1). Included by getModelFromHomology
- 5,10-methenyl-THF + H2O → 5-formyltetrahydrofolic acid + H+ in the mitochondrion. tetrahydrofolate aminomethyltransferase (EC 1.4.4.2, 1.8.1.4, 2.1.2.10), encoded by (KQC45714.1 and KQC44949.1 and KQC40606.1) or (KQC44174.1 and KQC41939.1). Included by getModelFromHomology
- UDP-D-glucose ⇌ UDP-D-galactose in the cytoplasm. UDPglucose 4-epimerase (EC 5.1.3.2, 5.1.3.3), encoded by KQC41284.1 or KQC43368.1 or KQC45436.1. Included by getModelFromHomology
- H+ + L-glycine + lipoamide → CO2 + S(8)-aminomethyldihydrolipoamide in the mitochondrion. glycine-cleavage complex (lipoamide) (EC 1.4.4.2, 1.8.1.4, 2.1.2.10), encoded by (KQC45714.1 and KQC44949.1 and KQC40606.1) or (KQC44174.1 and KQC41939.1). Included by getModelFromHomology
- S(8)-aminomethyldihydrolipoamide + THF → 5,10-methylenetetrahydrofolate + ammonium + dihydrolipoamide in the mitochondrion. glycine-cleavage system (lipoamide) (EC 1.4.4.2, 1.8.1.4, 2.1.2.10), encoded by (KQC45714.1 and KQC44949.1 and KQC40606.1) or (KQC44174.1 and KQC41939.1). Included by getModelFromHomology
- dihydrolipoamide + NAD → H+ + lipoamide + NADH in the mitochondrion. glycine-cleavage complex (lipoamide) (EC 1.2.4.2, 1.4.4.2, 1.8.1.4, 2.1.2.10, 2.3.1.61), encoded by (KQC44174.1 and KQC41939.1) or (KQC44174.1 and KQC43321.1) or (KQC44827.1 and KQC40606.1) or (KQC45714.1 and KQC44949.1 and KQC40606.1). Included by getModelFromHomology
- 2-oxoglutarate + H+ + lipoamide → CO2 + S(8)-succinyldihydrolipoamide in the mitochondrion. oxoglutarate dehydrogenase (lipoamide) (EC 1.2.4.2, 1.8.1.4, 2.3.1.61), encoded by (KQC44827.1 and KQC40606.1) or (KQC44174.1 and KQC43321.1). Included by getModelFromHomology
- CoA + S(8)-succinyldihydrolipoamide → dihydrolipoamide + succinyl-CoA in the mitochondrion. oxoglutarate dehydrogenase (dihydrolipoamide S-succinyltransferase) (EC 1.2.4.2, 1.8.1.4, 2.3.1.61), encoded by (KQC44827.1 and KQC40606.1) or (KQC44174.1 and KQC43321.1). Included by getModelFromHomology
- H+ + L-glycine + lipoylprotein → CO2 + S(8)-aminomethyldihydrolipoylprotein in the mitochondrion. glycine-cleavage complex (lipoylprotein) (EC 1.4.4.2, 1.8.1.4, 2.1.2.10), encoded by (KQC45714.1 and KQC44949.1 and KQC40606.1) or (KQC44174.1 and KQC41939.1). Included by getModelFromHomology
- S(8)-aminomethyldihydrolipoylprotein + THF → 5,10-methylenetetrahydrofolate + ammonium + dihydrolipoylprotein in the mitochondrion. glycine-cleavage complex (lipoylprotein) (EC 1.4.4.2, 1.8.1.4, 2.1.2.10), encoded by (KQC45714.1 and KQC44949.1 and KQC40606.1) or (KQC44174.1 and KQC41939.1). Included by getModelFromHomology
- dihydrolipoylprotein + NAD → H+ + lipoylprotein + NADH in the mitochondrion. glycine-cleavage complex (lipoylprotein) (EC 1.4.4.2, 1.8.1.4, 2.1.2.10), encoded by (KQC45714.1 and KQC44949.1 and KQC40606.1) or (KQC44174.1 and KQC41939.1). Included by getModelFromHomology
- ATP + sedoheptulose 7-phosphate → ADP + H+ + sedoheptulose 1,7-bisphosphate in the cytoplasm. phosphofructokinase (s7p) (EC 2.7.1.11), encoded by (KQC43665.1 and KQC41955.1) or KQC41955.1 or KQC43665.1. Included by getModelFromHomology
- sedoheptulose 1,7-bisphosphate → phosphate + sedoheptulose 7-phosphate in the cytoplasm. sedoheptulose bisphosphatase (EC 3.1.3.37), encoded by KQC42591.1. Included by getModelFromHomology

Genes: KQC42168.1, KQC42254.1, KQC43802.1, KQC45031.1, KQC42271.1, KQC45706.1, KQC41216.1, KQC41839.1, KQC42048.1, KQC45551.1, KQC44098.1, KQC45115.1, KQC41035.1, KQC42065.1, KQC44632.1, KQC45188.1, KQC45555.1, KQC40567.1, KQC40810.1, KQC41864.1, KQC41919.1, KQC41920.1, KQC44387.1, KQC42685.1, KQC41188.1, KQC42765.1, KQC44984.1, KQC40366.1, KQC40794.1, KQC42074.1, KQC43404.1, KQC43652.1, KQC42453.1, KQC45597.1, KQC42965.1, KQC43016.1, KQC43708.1, KQC45714.1, KQC44949.1, KQC40606.1, KQC44174.1, KQC41939.1, KQC43321.1, KQC44827.1, KQC42513.1, KQC44095.1, KQC44107.1, KQC44498.1, KQC45299.1, KQC42537.1, KQC43665.1, KQC41955.1, KQC41859.1, KQC42744.1, KQC45261.1, KQC42024.1, KQC45619.1, KQC44219.1, KQC43707.1, KQC41416.1, KQC40835.1, KQC45720.1, KQC44925.1, KQC41284.1, KQC43368.1, KQC45436.1, KQC42591.1